# Cardiolipin Biosynthesis CL(18:2(9Z,12Z)/14:0/20:5(5Z,8Z,11Z,14Z,17Z)/18:1(9Z)) (PW300010)

Organism: Mus musculus
Category: Metabolic
Propagated by homology from PW218463

## Summary
Cardiolipin (CL) is an important component of the inner mitochondrial membrane where it constitutes about 20% of the total lipid composition. It is essential for the optimal function of numerous enzymes that are involved in mitochondrial energy metabolism (Wikipedia). Cardiolipin biosynthesis occurs mainly in the mitochondria, but there also exists an alternative synthesis route for CDP-diacylglycerol that takes place in the endoplasmic reticulum. This second route may supplement this pathway. All membrane-localized enzymes are coloured dark green in the image. First, dihydroxyacetone phosphate (or glycerone phosphate) from glycolysis is used by the cytosolic enzyme glycerol-3-phosphate dehydrogenase [NAD(+)] to synthesize sn-glycerol 3-phosphate. Second, the mitochondrial outer membrane enzyme glycerol-3-phosphate acyltransferase esterifies an acyl-group to the sn-1 position of sn-glycerol 3-phosphate to form 1-acyl-sn-glycerol 3-phosphate (lysophosphatidic acid or LPA). Third, the enzyme 1-acyl-sn-glycerol-3-phosphate acyltransferase converts LPA into phosphatidic acid (PA or 1,2-diacyl-sn-glycerol 3-phosphate) by esterifying an acyl-group to the sn-2 position of the glycerol backbone. PA is then transferred to the inner mitochondrial membrane to continue cardiolipin synthesis. Fourth, magnesium-dependent phosphatidate cytidylyltransferase catalyzes the conversion of PA into CDP-diacylglycerol. Fifth, CDP-diacylglycerol--glycerol-3-phosphate 3-phosphatidyltransferase synthesizes phosphatidylglycerophosphate (PGP). Sixth, phosphatidylglycerophosphatase and protein-tyrosine phosphatase dephosphorylates PGP to form phosphatidylglycerol (PG). Last, cardiolipin synthase catalyzes the synthesis of cardiolipin by transferring a phosphatidyl group from a second CDP-diacylglycerol to PG. It requires a divalent metal cation cofactor.

## Reactions among these elements
1. Dihydroxyacetone phosphate + NADH => Glycerol 3-phosphate + NAD; catalysed by Glycerol-3-phosphate dehydrogenase [NAD(+)], cytoplasmic (Gpd1)
2. Linoleoyl-CoA + Glycerol 3-phosphate => Coenzyme A + LysoPA(18:2(9Z,12Z)/0:0); catalysed by Glycerol-3-phosphate acyltransferase (Gpam), glycerol-3-phosphate acyltransferase

## Proteins
Glycerol-3-phosphate dehydrogenase [NAD(+)], cytoplasmic (Gpd1, P13707); Glycerol-3-phosphate dehydrogenase [NAD(+)], cytoplasmic (Gpd1, Q5DTS5); 1-Acyl-sn-glycerol-3-phosphate acyltransferase epsilon (Agpat5, Q9D1E8); 1-acyl-sn-glycerol-3-phosphate acyltransferase epsilon (Agpat5, Q8CGN6); Phosphatidate cytidylyltransferase 2 (Cds2, Q99L43); Phosphatidate cytidylyltransferase 2 (Cds2, Q6NSU1); CDP-diacylglycerol--glycerol-3-phosphate 3-phosphatidyltransferase, mitochondrial (Pgs1, Q8BHF7); CDP-diacylglycerol--glycerol-3-phosphate 3-phosphatidyltransferase, mitochondrial (Pgs1, Q8R4R7); Phosphatidylglycerophosphatase and protein-tyrosine phosphatase 1 (Ptpmt1, Q66GT5); Phosphatidylglycerophosphatase and protein-tyrosine phosphatase 1 (Ptpmt1, Q9D622); Glycerol-3-phosphate acyltransferase; Cardiolipin synthase

## Genes in the diagram
Gpam, Crls1

## Metabolites
Coenzyme A; Cytidine monophosphate; Cytidine triphosphate; Dihydroxyacetone phosphate; Glycerol 3-phosphate; Hydrogen Ion; Linoleoyl-CoA; LysoPA(18:2(9Z,12Z)/0:0); NAD; NADH; PA(18:2(9Z,12Z)/14:0); PG(16:0/16:0); Phosphate; Pyrophosphate; Tetradecanoyl-CoA ; Water